A KEGG organism pathway
Organism: Escherichia coli O55:H7 RM12579 (EPEC) (Prokaryotes > Bacteria > Enterobacteria > Escherichia)
Projected from a reference pathway through KEGG orthologs, so not all of it need apply to this organism.
Only part of this genome's gene assignments is listed here. (part 1 of 2)

Reaction sequence 1
1. beta-D-Glucose 6-phosphate <=> D-Glucono-1,5-lactone 6-phosphate. beta-D-Glucose 6-phosphate + NADP+ <=> D-Glucono-1,5-lactone 6-phosphate + NADPH + H+ (R02736, EC 1.1.1.363, 1.1.1.49). Catalysed by glucose-6-phosphate 1-dehydrogenase: ECO55CA74_11085. Alternatively: beta-D-Glucose 6-phosphate + NAD+ <=> D-Glucono-1,5-lactone 6-phosphate + NADH + H+ (R10907, EC 1.1.1.363). Catalysed by glucose-6-phosphate 1-dehydrogenase: ECO55CA74_11085.
2. D-Glucono-1,5-lactone 6-phosphate <=> 6-Phospho-D-gluconate. D-Glucono-1,5-lactone 6-phosphate + H2O <=> 6-Phospho-D-gluconate (R02035, EC 3.1.1.31). Catalysed by 6-phosphogluconolactonase: ECO55CA74_04515.
3. 6-Phospho-D-gluconate <=> D-Ribulose 5-phosphate. 6-Phospho-D-gluconate + NADP+ <=> D-Ribulose 5-phosphate + CO2 + NADPH + H+ (R01528, EC 1.1.1.44). Catalysed by 6-phosphogluconate dehydrogenase: ECO55CA74_12280. Alternatively: 6-Phospho-D-gluconate + NAD+ <=> D-Ribulose 5-phosphate + CO2 + NADH + H+ (R10221, EC 1.1.1.343). Catalysed by 6-phosphogluconate dehydrogenase: ECO55CA74_12280.
4. D-Ribulose 5-phosphate <=> D-Xylulose 5-phosphate (R01529, EC 5.1.3.1). Catalysed by ribulose-phosphate 3-epimerase: ECO55CA74_19495.
5. From the product of step 3: D-Ribulose 5-phosphate <=> D-Ribose 5-phosphate. D-Ribose 5-phosphate <=> D-Ribulose 5-phosphate (R01056, EC 5.3.1.6). Catalysed by ribose 5-phosphate isomerase A: ECO55CA74_17005.
6. D-Ribose 5-phosphate + D-Xylulose 5-phosphate <=> Sedoheptulose 7-phosphate + D-Glyceraldehyde 3-phosphate. Sedoheptulose 7-phosphate + D-Glyceraldehyde 3-phosphate <=> D-Ribose 5-phosphate + D-Xylulose 5-phosphate (R01641, EC 2.2.1.1). Catalysed by transketolase: ECO55CA74_14785, ECO55CA74_17130.
7. Sedoheptulose 7-phosphate + D-Glyceraldehyde 3-phosphate <=> D-Erythrose 4-phosphate + D-Fructose 6-phosphate (R08575, EC 2.2.1.2). Catalysed by transaldolase: ECO55CA74_00040, ECO55CA74_14780.
8. D-Erythrose 4-phosphate + D-Xylulose 5-phosphate <=> D-Fructose 6-phosphate + D-Glyceraldehyde 3-phosphate. D-Fructose 6-phosphate + D-Glyceraldehyde 3-phosphate <=> D-Erythrose 4-phosphate + D-Xylulose 5-phosphate (R01067, EC 2.2.1.1). Catalysed by transketolase: ECO55CA74_14785, ECO55CA74_17130.
9. D-Fructose 6-phosphate <=> alpha-D-Glucose 6-phosphate. alpha-D-Glucose 6-phosphate <=> D-Fructose 6-phosphate (R13199, EC 5.3.1.9). Catalysed by glucose-6-phosphate isomerase: pgi (ECO55CA74_23205).
10. alpha-D-Glucose 6-phosphate <=> beta-D-Glucose 6-phosphate (R02739, EC 5.1.3.15, 5.3.1.9). Catalysed by glucose-6-phosphate 1-epimerase: ECO55CA74_10705; glucose-6-phosphate isomerase: pgi.

Reaction sequence 2 (genes listed for only part of it)
1. trans-Cinnamate <=> cis-3-(3-Carboxyethenyl)-3,5-cyclohexadiene-1,2-diol. trans-Cinnamate + Oxygen + NADH + H+ <=> cis-3-(3-Carboxyethenyl)-3,5-cyclohexadiene-1,2-diol + NAD+ (R06783, EC 1.14.12.19). Catalysed by 3-phenylpropionate/trans-cinnamate dioxygenase ferredoxin reductase component: ECO55CA74_15205; 3-phenylpropionate/trans-cinnamate dioxygenase subunit alpha: ECO55CA74_15185; 3-phenylpropionate/trans-cinnamate dioxygenase subunit beta: ECO55CA74_15190.
2. cis-3-(3-Carboxyethenyl)-3,5-cyclohexadiene-1,2-diol <=> trans-2,3-Dihydroxycinnamate. cis-3-(3-Carboxyethenyl)-3,5-cyclohexadiene-1,2-diol + NAD+ <=> trans-2,3-Dihydroxycinnamate + NADH + H+ (R06785, EC 1.3.1.87). Catalysed by 2,3-dihydroxy-2,3-dihydrophenylpropionate dehydrogenase: ECO55CA74_15200.
3. From the substrate of step 1: trans-Cinnamate => trans-3-Hydroxycinnamate. Reaction R06781.
4. trans-3-Hydroxycinnamate <=> trans-2,3-Dihydroxycinnamate. trans-3-Hydroxycinnamate + Oxygen + NADH + H+ <=> trans-2,3-Dihydroxycinnamate + H2O + NAD+ (R06787, EC 1.14.13.127). Catalysed by 3-(3-hydroxy-phenyl)propionate hydroxylase: mhpA (ECO55CA74_02210).
5. trans-2,3-Dihydroxycinnamate <=> 2-Hydroxy-6-ketononatrienedioate. trans-2,3-Dihydroxycinnamate + Oxygen <=> 2-Hydroxy-6-ketononatrienedioate (R06788, EC 1.13.11.16). Catalysed by 2,3-dihydroxyphenylpropionate 1,2-dioxygenase: mhpB (ECO55CA74_02215).
6. 2-Hydroxy-6-ketononatrienedioate <=> 2-Hydroxy-2,4-pentadienoate. 2-Hydroxy-6-ketononatrienedioate + H2O <=> 2-Hydroxy-2,4-pentadienoate + Fumarate (R06789, EC 3.7.1.14). Catalysed by 2-hydroxy-6-oxonona-2,4-dienedioate hydrolase: ECO55CA74_02220.
7. 2-Hydroxy-2,4-pentadienoate <=> 4-Hydroxy-2-oxopentanoate. 2-Hydroxy-2,4-pentadienoate + H2O <=> 4-Hydroxy-2-oxopentanoate (R02601, EC 4.2.1.80). Catalysed by 2-keto-4-pentenoate hydratase: mhpD (ECO55CA74_02225).
8. 4-Hydroxy-2-oxopentanoate <=> Acetaldehyde. Acetaldehyde + Pyruvate <=> 4-Hydroxy-2-oxopentanoate (R00750, EC 4.1.3.39). Catalysed by 4-hydroxy 2-oxovalerate aldolase: ECO55CA74_02235.
9. Acetaldehyde <=> Acetyl-CoA. Acetaldehyde + CoA + NAD+ <=> Acetyl-CoA + NADH + H+ (R00228, EC 1.2.1.10). Catalysed by acetaldehyde dehydrogenase / alcohol dehydrogenase: ECO55CA74_07360; acetaldehyde dehydrogenase: ECO55CA74_02230.

Reaction sequence 3
1. L-Lysine <=> Cadaverine. L-Lysine <=> Cadaverine + CO2 (R00462, EC 4.1.1.18). Catalysed by lysine decarboxylase: ECO55CA74_00910, ECO55CA74_23770.
2. Cadaverine <=> 5-Aminopentanal. Cadaverine + 2-Oxoglutarate <=> 5-Aminopentanal + L-Glutamate (R12214, EC 2.6.1.82). Catalysed by putrescine aminotransferase: ECO55CA74_18095.
3. 5-Aminopentanal <=> 5-Aminopentanoate. 5-Aminopentanal + NAD+ + H2O <=> 5-Aminopentanoate + NADH + H+ (R12215, EC 1.2.1.19). Catalysed by aminobutyraldehyde dehydrogenase: ECO55CA74_08825.
4. 5-Aminopentanoate <=> 5-Oxopentanoate. 5-Aminopentanoate + 2-Oxoglutarate <=> 5-Oxopentanoate + L-Glutamate (R02274, EC 2.6.1.48). Catalysed by 4-aminobutyrate aminotransferase / (S)-3-amino-2-methylpropionate transaminase / 5-aminovalerate transaminase: ECO55CA74_15755.
5. 5-Oxopentanoate <=> Glutarate. 5-Oxopentanoate + NAD+ + H2O <=> Glutarate + NADH + H+ (R02401, EC 1.2.1.20). Catalysed by succinate-semialdehyde dehydrogenase / glutarate-semialdehyde dehydrogenase: gabD (ECO55CA74_15750).
6. Glutarate + 2-Oxoglutarate <=> (S)-2-Hydroxyglutarate + Succinate. Glutarate + 2-Oxoglutarate + Oxygen <=> (S)-2-Hydroxyglutarate + Succinate + CO2 (R12216, EC 1.14.11.64). Catalysed by glutarate dioxygenase: ECO55CA74_15740.
7. (S)-2-Hydroxyglutarate <=> 2-Oxoglutarate. (S)-2-Hydroxyglutarate + Quinone <=> 2-Oxoglutarate + Hydroquinone (R12217, EC 1.1.5.13). Catalysed by (S)-2-hydroxyglutarate dehydrogenase: ECO55CA74_15745.

Reaction sequence 4 (genes listed for only part of it)
1. Oxaloacetate + Propanoyl-CoA <=> 2-Methylcitrate. 2-Methylcitrate + CoA <=> Propanoyl-CoA + Oxaloacetate + H2O (R00931, EC 2.3.3.5). Catalysed by 2-methylcitrate synthase: ECO55CA74_02120.
2. 2-Methylcitrate <=> 2-Methyl-trans-aconitate. Reaction R11263.
3. 2-Methyl-trans-aconitate <=> (Z)-But-2-ene-1,2,3-tricarboxylate. Reaction R11264.
  Alternative to steps 2-3: 2-Methylcitrate <=> (Z)-But-2-ene-1,2,3-tricarboxylate. 2-Methylcitrate <=> (Z)-But-2-ene-1,2,3-tricarboxylate + H2O (R04424, EC 4.2.1.79). Catalysed by 2-methylcitrate dehydratase: prpD (ECO55CA74_02125).
4. (Z)-But-2-ene-1,2,3-tricarboxylate <=> (2S,3R)-3-Hydroxybutane-1,2,3-tricarboxylate. (2S,3R)-3-Hydroxybutane-1,2,3-tricarboxylate <=> (Z)-But-2-ene-1,2,3-tricarboxylate + H2O (R04425, EC 4.2.1.99). Catalysed by aconitate hydratase 2 / 2-methylisocitrate dehydratase: ECO55CA74_00580.
5. (2S,3R)-3-Hydroxybutane-1,2,3-tricarboxylate <=> Succinate. (2S,3R)-3-Hydroxybutane-1,2,3-tricarboxylate <=> Pyruvate + Succinate (R00409, EC 4.1.3.30). Catalysed by isocitrate/methylisocitrate lyase: ECO55CA74_23110; methylisocitrate lyase: prpB (ECO55CA74_02115).
6. Succinate <=> Fumarate. Quinone + Succinate <=> Hydroquinone + Fumarate (R02164, EC 1.3.5.1). Catalysed by succinate dehydrogenase flavoprotein subunit: sdhA (ECO55CA74_04270); succinate dehydrogenase iron-sulfur subunit: sdhB (ECO55CA74_04275); succinate dehydrogenase cytochrome b subunit: sdhC (ECO55CA74_04260); succinate dehydrogenase membrane anchor subunit: sdhD (ECO55CA74_04265); succinate dehydrogenase flavoprotein subunit: ECO55CA74_23900; succinate dehydrogenase iron-sulfur subunit: ECO55CA74_23895; succinate dehydrogenase subunit C: ECO55CA74_23890; succinate dehydrogenase subunit D: ECO55CA74_23885.
7. Fumarate <=> (S)-Malate. (S)-Malate <=> Fumarate + H2O (R01082, EC 4.2.1.2). Catalysed by fumarate hydratase D: ECO55CA74_10170; fumarate hydratase, class I: ECO55CA74_04320, ECO55CA74_09850, ECO55CA74_23720; fumarate hydratase, class II: fumC (ECO55CA74_09845); fumarate hydratase E: ECO55CA74_17105.
8. (S)-Malate <=> Oxaloacetate. (S)-Malate + NAD+ <=> Oxaloacetate + NADH + H+ (R00342, EC 1.1.1.37). Catalysed by malate dehydrogenase: ECO55CA74_18880. Alternatively: (S)-Malate + Quinone <=> Oxaloacetate + Hydroquinone (R00361, EC 1.1.5.4). Catalysed by malate dehydrogenase (quinone): ECO55CA74_13610.

Reaction sequence 5
1. Ascorbate <=> L-Ascorbate 6-phosphate. Protein N(pi)-phospho-L-histidine + Ascorbate <=> Protein histidine + L-Ascorbate 6-phosphate (R07671, EC 2.7.1.194). Catalysed by ascorbate PTS system EIIA or EIIAB component: ECO55CA74_24080; ascorbate PTS system EIIB component: ECO55CA74_05310, ECO55CA74_24075; ascorbate PTS system EIIC component: ECO55CA74_05305, ulaA (ECO55CA74_24070).
2. L-Ascorbate 6-phosphate <=> 3-Dehydro-L-gulonate 6-phosphate. L-Ascorbate 6-phosphate + H2O <=> 3-Dehydro-L-gulonate 6-phosphate (R07677, EC 3.1.1.-). Catalysed by L-ascorbate 6-phosphate lactonase: ECO55CA74_24065.
3. 3-Dehydro-L-gulonate 6-phosphate <=> L-Xylulose 5-phosphate. 3-Dehydro-L-gulonate 6-phosphate + H+ <=> L-Xylulose 5-phosphate + CO2 (R07125, EC 4.1.1.85). Catalysed by 3-dehydro-L-gulonate-6-phosphate decarboxylase: ulaD (ECO55CA74_24085).
4. L-Xylulose 5-phosphate <=> L-Ribulose 5-phosphate. L-Ribulose 5-phosphate <=> L-Xylulose 5-phosphate (R03244, EC 5.1.3.22). Catalysed by L-ribulose-5-phosphate 3-epimerase: ECO55CA74_24090.
5. L-Ribulose 5-phosphate <=> D-Xylulose 5-phosphate (R05850, EC 5.1.3.4). Catalysed by L-ribulose-5-phosphate 4-epimerase: araD (ECO55CA74_00310), sgaE (ECO55CA74_24095).

Reaction sequence 6
1. D-Galacturonate <=> D-Tagaturonate (R01983, EC 5.3.1.12). Catalysed by glucuronate isomerase: ECO55CA74_18190.
2. D-Tagaturonate <=> D-Altronate. D-Altronate + NAD+ <=> D-Tagaturonate + NADH + H+ (R02555, EC 1.1.1.58). Catalysed by tagaturonate reductase: ECO55CA74_09245.
3. D-Altronate <=> 2-Dehydro-3-deoxy-D-gluconate. D-Altronate <=> 2-Dehydro-3-deoxy-D-gluconate + H2O (R01540, EC 4.2.1.7). Catalysed by altronate hydrolase: ECO55CA74_18185.
4. 2-Dehydro-3-deoxy-D-gluconate <=> 2-Dehydro-3-deoxy-6-phospho-D-gluconate. ATP + 2-Dehydro-3-deoxy-D-gluconate <=> ADP + 2-Dehydro-3-deoxy-6-phospho-D-gluconate (R01541, EC 2.7.1.45). Catalysed by 2-dehydro-3-deoxygluconokinase: ECO55CA74_20400.
5. 2-Dehydro-3-deoxy-6-phospho-D-gluconate <=> Pyruvate + D-Glyceraldehyde 3-phosphate. 2-Dehydro-3-deoxy-6-phospho-D-gluconate <=> D-Glyceraldehyde 3-phosphate + Pyruvate (R05605, EC 4.1.2.14). Catalysed by 2-dehydro-3-deoxyphosphogluconate aldolase / (4S)-4-hydroxy-2-oxoglutarate aldolase: ECO55CA74_11075.

Reaction sequence 7
1. Sulfate <=> Adenylyl sulfate. ATP + Sulfate <=> Diphosphate + Adenylyl sulfate (R00529, EC 2.7.7.4). Catalysed by sulfate adenylyltransferase subunit 1: cysN (ECO55CA74_16185); sulfate adenylyltransferase subunit 2: ECO55CA74_16190.
2. Adenylyl sulfate <=> 3'-Phosphoadenylyl sulfate. ATP + Adenylyl sulfate <=> ADP + 3'-Phosphoadenylyl sulfate (R00509, EC 2.7.1.25). Catalysed by adenylylsulfate kinase: ECO55CA74_16180.
3. 3'-Phosphoadenylyl sulfate <=> Sulfite. Thioredoxin + 3'-Phosphoadenylyl sulfate <=> Thioredoxin disulfide + Sulfite + Adenosine 3',5'-bisphosphate (R02021, EC 1.8.4.8). Catalysed by phosphoadenosine phosphosulfate reductase: ECO55CA74_16245.
4. Sulfite <=> Hydrogen sulfide. Hydrogen sulfide + 3 NADP+ + 3 H2O <=> Sulfite + 3 NADPH + 3 H+ (R00858, EC 1.8.1.2). Catalysed by sulfite reductase (NADPH) flavoprotein alpha-component: cysJ (ECO55CA74_16255); sulfite reductase (NADPH) hemoprotein beta-component: ECO55CA74_16250.

Reaction sequence 8
1. Nitrate => Nitrite. Nitrite + Acceptor + H2O <=> Nitrate + Reduced acceptor (R00798, EC 1.7.99.-). Catalysed by nitrate reductase / nitrite oxidoreductase, alpha subunit: ECO55CA74_07300, ECO55CA74_08955; nitrate reductase / nitrite oxidoreductase, beta subunit: ECO55CA74_07305, ECO55CA74_08950; nitrate reductase gamma subunit: ECO55CA74_07315, ECO55CA74_08940; nitrate reductase (cytochrome): ECO55CA74_13585; nitrate reductase (cytochrome), electron transfer subunit: napB (ECO55CA74_13570). Alternatively: Nitrate + Hydroquinone <=> Nitrite + Quinone + H2O (R09497, EC 1.7.5.1). Catalysed by nitrate reductase / nitrite oxidoreductase, alpha subunit: ECO55CA74_07300, ECO55CA74_08955; nitrate reductase / nitrite oxidoreductase, beta subunit: ECO55CA74_07305, ECO55CA74_08950; nitrate reductase gamma subunit: ECO55CA74_07315, ECO55CA74_08940. Alternatively: 2 Ferrocytochrome + Nitrate <=> 2 Ferricytochrome + Nitrite + H2O (R03071, EC 1.9.6.1). Catalysed by nitrate reductase (cytochrome): ECO55CA74_13585.
2. Nitrite <=> Ammonia. Ammonia + 3 NAD+ + 2 H2O <=> Nitrite + 3 NADH + 3 H+ (R00787, EC 1.7.1.15). Catalysed by nitrite reductase (NADH) large subunit: ECO55CA74_19430; nitrite reductase (NADH) small subunit: nirD (ECO55CA74_19435). Alternatively: Ammonia + 2 H2O + 6 Ferricytochrome c <=> Nitrite + 6 Ferrocytochrome c + 6 H+ (R05712, EC 1.7.2.2). Catalysed by nitrite reductase (cytochrome c-552): nrfA (ECO55CA74_23445).

Reaction sequence 9
1. Acetyl-CoA <=> Acetyl phosphate. Acetyl-CoA + Orthophosphate <=> CoA + Acetyl phosphate (R00230, EC 2.3.1.8). Catalysed by phosphate acetyltransferase: ECO55CA74_14045.
2. Acetyl phosphate <=> Acetate. ATP + Acetate <=> ADP + Acetyl phosphate (R00315, EC 2.7.2.1). Catalysed by acetate kinase: ECO55CA74_14040.

Reaction sequence 10 (genes listed for only part of it)
1. CO2 + D-Ribulose 1,5-bisphosphate <=> 3-Phospho-D-glycerate. Reaction R00024.
2. 3-Phospho-D-glycerate <=> 3-Phospho-D-glyceroyl phosphate. ATP + 3-Phospho-D-glycerate <=> ADP + 3-Phospho-D-glyceroyl phosphate (R01512, EC 2.7.2.3). Catalysed by phosphoglycerate kinase: pgk (ECO55CA74_17065).
3. 3-Phospho-D-glyceroyl phosphate <=> D-Glyceraldehyde 3-phosphate. D-Glyceraldehyde 3-phosphate + Orthophosphate + NAD+ <=> 3-Phospho-D-glyceroyl phosphate + NADH + H+ (R01061, EC 1.2.1.12). Catalysed by glyceraldehyde 3-phosphate dehydrogenase (phosphorylating): ECO55CA74_08695, gapA (ECO55CA74_10700).
4. D-Glyceraldehyde 3-phosphate <=> Glycerone phosphate (R01015, EC 5.3.1.1). Catalysed by triosephosphate isomerase (TIM): tpiA (ECO55CA74_22645).
5. D-Glyceraldehyde 3-phosphate + Glycerone phosphate <=> D-Fructose 1,6-bisphosphate. D-Fructose 1,6-bisphosphate <=> Glycerone phosphate + D-Glyceraldehyde 3-phosphate (R01068, EC 4.1.2.13). Catalysed by fructose-bisphosphate aldolase, class II: ECO55CA74_17060, ECO55CA74_23540; fructose-bisphosphate aldolase, class I: ECO55CA74_12655.
6. D-Fructose 1,6-bisphosphate <=> D-Fructose 6-phosphate. D-Fructose 1,6-bisphosphate + H2O <=> D-Fructose 6-phosphate + Orthophosphate (R00762, EC 3.1.3.11). Catalysed by fructose-1,6-bisphosphatase II: ECO55CA74_17110, glpX (ECO55CA74_22675); fructose-1,6-bisphosphatase I: ECO55CA74_24270.
7. D-Fructose 6-phosphate + D-Glyceraldehyde 3-phosphate <=> D-Erythrose 4-phosphate + D-Xylulose 5-phosphate. Reaction R01067 (ECO55CA74_14785, ECO55CA74_17130), as in step 8 of reaction sequence 1.
8. D-Erythrose 4-phosphate + Glycerone phosphate <=> Sedoheptulose 1,7-bisphosphate. Sedoheptulose 1,7-bisphosphate <=> Glycerone phosphate + D-Erythrose 4-phosphate (R01829, EC 4.1.2.13). Catalysed by fructose-bisphosphate aldolase, class II: ECO55CA74_17060, ECO55CA74_23540; fructose-bisphosphate aldolase, class I: ECO55CA74_12655.
9. From the product of step 7: D-Erythrose 4-phosphate + D-Fructose 6-phosphate <=> Sedoheptulose 7-phosphate + D-Glyceraldehyde 3-phosphate. Reaction R08575 (ECO55CA74_00040, ECO55CA74_14780), as in step 7 of reaction sequence 1.
10. From the product of step 8: Sedoheptulose 1,7-bisphosphate <=> Sedoheptulose 7-phosphate. Reaction R01845.
11. Sedoheptulose 7-phosphate + D-Glyceraldehyde 3-phosphate <=> D-Ribose 5-phosphate + D-Xylulose 5-phosphate. Reaction R01641 (ECO55CA74_14785, ECO55CA74_17130), as in step 6 of reaction sequence 1.
12. D-Ribose 5-phosphate <=> D-Ribulose 5-phosphate. Reaction R01056 (ECO55CA74_17005), as in step 5 of reaction sequence 1.
13. From the product of step 11: D-Xylulose 5-phosphate <=> D-Ribulose 5-phosphate. Reaction R01529 (ECO55CA74_19495), as in step 4 of reaction sequence 1.
14. D-Ribulose 5-phosphate <=> D-Ribulose 1,5-bisphosphate. ATP + D-Ribulose 5-phosphate <=> ADP + D-Ribulose 1,5-bisphosphate (R01523, EC 2.7.1.19). Catalysed by phosphoribulokinase: ECO55CA74_19380.

Reaction sequence 11 (genes listed for only part of it)
1. Acetyl-CoA <=> Pyruvate. 2 Reduced ferredoxin + Acetyl-CoA + CO2 + 2 H+ <=> 2 Oxidized ferredoxin + Pyruvate + CoA (R01196, EC 1.2.7.1). Catalysed by pyruvate-ferredoxin/flavodoxin oxidoreductase: ECO55CA74_08580. Alternatively: Pyruvate + CoA + Oxidized flavodoxin <=> Acetyl-CoA + CO2 + Reduced flavodoxin (R10866, EC 1.2.8.1). Catalysed by pyruvate-ferredoxin/flavodoxin oxidoreductase: ECO55CA74_08580.
2. Pyruvate <=> Phosphoenolpyruvate. ATP + Pyruvate + H2O <=> AMP + Phosphoenolpyruvate + Orthophosphate (R00199, EC 2.7.9.2). Catalysed by pyruvate, water dikinase: ECO55CA74_10310.
3. Phosphoenolpyruvate <=> Oxaloacetate. Orthophosphate + Oxaloacetate <=> H2O + Phosphoenolpyruvate + CO2 (R00345, EC 4.1.1.31). Catalysed by phosphoenolpyruvate carboxylase: ECO55CA74_22865.
4. Oxaloacetate <=> (S)-Malate. Reaction R00342 (ECO55CA74_18880), as in step 8 of reaction sequence 4.
5. (S)-Malate <=> Fumarate. Reaction R01082 (ECO55CA74_10170, ECO55CA74_04320, ECO55CA74_09850, ECO55CA74_23720, fumC, ECO55CA74_17105), as in step 7 of reaction sequence 4.
6. Fumarate <=> Succinate. Reaction R02164 (sdhA, sdhB, sdhC, sdhD, ECO55CA74_23900, ECO55CA74_23895, ECO55CA74_23890, ECO55CA74_23885), as in step 6 of reaction sequence 4.
7. Succinate <=> Succinyl-CoA. ATP + Succinate + CoA <=> ADP + Orthophosphate + Succinyl-CoA (R00405, EC 6.2.1.5). Catalysed by succinyl-CoA synthetase alpha subunit: ECO55CA74_04300; succinyl-CoA synthetase beta subunit: sucC (ECO55CA74_04295).
8. Succinyl-CoA <=> 2-Oxoglutarate. Reaction R01197.
9. 2-Oxoglutarate <=> Isocitrate. Isocitrate + NADP+ <=> 2-Oxoglutarate + CO2 + NADPH + H+ (R00267, EC 1.1.1.42). Catalysed by isocitrate dehydrogenase: ECO55CA74_06900.
10. Isocitrate <=> cis-Aconitate. Isocitrate <=> cis-Aconitate + H2O (R01900, EC 4.2.1.3). Catalysed by aconitate hydratase: ECO55CA74_04535, ECO55CA74_07870; aconitate hydratase 2 / 2-methylisocitrate dehydratase: ECO55CA74_00580.
11. cis-Aconitate <=> Citrate. Citrate <=> cis-Aconitate + H2O (R01325, EC 4.2.1.3). Catalysed by aconitate hydratase: ECO55CA74_04535, ECO55CA74_07870; aconitate hydratase 2 / 2-methylisocitrate dehydratase: ECO55CA74_00580.
12. Citrate <=> (3S)-Citryl-CoA. Reaction R01322.
13. (3S)-Citryl-CoA <=> Oxaloacetate + Acetyl-CoA. Reaction R00354.

Reaction sequence 12 (genes listed for only part of it)
1. L-Lysine <=> 5-Aminopentanamide. Reaction R00449.
2. 5-Aminopentanamide <=> 5-Aminopentanoate. Reaction R02273.
3. 5-Aminopentanoate <=> 5-Oxopentanoate. Reaction R02274 (ECO55CA74_15755), as in step 4 of reaction sequence 3.
4. 5-Oxopentanoate <=> Glutarate. Reaction R02401 (gabD), as in step 5 of reaction sequence 3.
5. Glutarate + 2-Oxoglutarate <=> (S)-2-Hydroxyglutarate + Succinate. Reaction R12216 (ECO55CA74_15740), as in step 6 of reaction sequence 3.
6. (S)-2-Hydroxyglutarate <=> 2-Oxoglutarate. Reaction R12217 (ECO55CA74_15745), as in step 7 of reaction sequence 3.
7. From the product of step 4: Glutarate <=> Glutaryl-CoA. Reaction R13035.
8. Glutaryl-CoA <=> Crotonoyl-CoA. Reaction R02488.
9. Crotonoyl-CoA <=> (S)-3-Hydroxybutanoyl-CoA. (S)-3-Hydroxybutanoyl-CoA <=> Crotonoyl-CoA + H2O (R03026, EC 4.2.1.17). Catalysed by 3-hydroxyacyl-CoA dehydrogenase / enoyl-CoA hydratase / 3-hydroxybutyryl-CoA epimerase: fadJ (ECO55CA74_14265); 3-hydroxyacyl-CoA dehydrogenase / enoyl-CoA hydratase / 3-hydroxybutyryl-CoA epimerase / enoyl-CoA isomerase: fadB (ECO55CA74_22265).
10. (S)-3-Hydroxybutanoyl-CoA <=> Acetoacetyl-CoA. (S)-3-Hydroxybutanoyl-CoA + NAD+ <=> Acetoacetyl-CoA + NADH + H+ (R01975, EC 1.1.1.35). Catalysed by 3-hydroxyacyl-CoA dehydrogenase / enoyl-CoA hydratase / 3-hydroxybutyryl-CoA epimerase: fadJ; 3-hydroxyacyl-CoA dehydrogenase / enoyl-CoA hydratase / 3-hydroxybutyryl-CoA epimerase / enoyl-CoA isomerase: fadB.
11. Acetoacetyl-CoA <=> Acetyl-CoA. 2 Acetyl-CoA <=> CoA + Acetoacetyl-CoA (R00238, EC 2.3.1.16, 2.3.1.9). Catalysed by acetyl-CoA C-acetyltransferase: ECO55CA74_16675; acetyl-CoA acyltransferase: fadI (ECO55CA74_14270), fadA (ECO55CA74_22260).

Further reactions
  Acetyl-CoA <=> Malonyl-CoA. ATP + Acetyl-CoA + HCO3- <=> ADP + Orthophosphate + Malonyl-CoA (R00742, EC 6.4.1.2). Catalysed by acetyl-CoA carboxylase, biotin carboxylase subunit: ECO55CA74_18980; acetyl-CoA carboxylase carboxyl transferase subunit alpha: ECO55CA74_00905; acetyl-CoA carboxylase carboxyl transferase subunit beta: ECO55CA74_14140; acetyl-CoA carboxylase biotin carboxyl carrier protein: ECO55CA74_18975.
  3-Hydroxypropionyl-CoA <=> Propenoyl-CoA. 3-Hydroxypropionyl-CoA <=> Propenoyl-CoA + H2O (R03045, EC 4.2.1.17). Catalysed by 3-hydroxyacyl-CoA dehydrogenase / enoyl-CoA hydratase / 3-hydroxybutyryl-CoA epimerase: fadJ; 3-hydroxyacyl-CoA dehydrogenase / enoyl-CoA hydratase / 3-hydroxybutyryl-CoA epimerase / enoyl-CoA isomerase: fadB.
  Propenoyl-CoA <=> Propanoyl-CoA. Propanoyl-CoA + NADP+ <=> Propenoyl-CoA + NADPH + H+ (R00919, EC 1.3.1.-). Catalysed by acrylyl-CoA reductase (NADPH): ECO55CA74_18965.
  (R)-Methylmalonyl-CoA <=> Succinyl-CoA (R00833, EC 5.4.99.2). Catalysed by methylmalonyl-CoA mutase: ECO55CA74_17015.
  2-Hydroxymuconate <=> gamma-Oxalocrotonate (R03966, EC 5.3.2.6). Catalysed by 4-oxalocrotonate tautomerase: ECO55CA74_08920.
  2-Hydroxy-5-methyl-cis,cis-muconate <=> 2-Oxo-5-methyl-cis-muconate (R05389, EC 5.3.2.6). Catalysed by 4-oxalocrotonate tautomerase: ECO55CA74_08920.
  Oxaloacetate + Acetyl-CoA <=> Citrate. Citrate + CoA <=> Acetyl-CoA + H2O + Oxaloacetate (R00351, EC 2.3.3.1, 2.3.3.5). Catalysed by citrate synthase: gltA (ECO55CA74_04255); 2-methylcitrate synthase: ECO55CA74_02120.
  Isocitrate <=> Oxalosuccinate. Isocitrate + NADP+ <=> Oxalosuccinate + NADPH + H+ (R01899, EC 1.1.1.42). Catalysed by isocitrate dehydrogenase: ECO55CA74_06900.
  Oxalosuccinate <=> 2-Oxoglutarate. Oxalosuccinate <=> 2-Oxoglutarate + CO2 (R00268, EC 1.1.1.42). Catalysed by isocitrate dehydrogenase: ECO55CA74_06900.
  2-Oxoglutarate <=> L-Glutamate. L-Glutamate + NADP+ + H2O <=> 2-Oxoglutarate + Ammonia + NADPH + H+ (R00248, EC 1.4.1.13, 1.4.1.4). Catalysed by glutamate dehydrogenase (NADP+): ECO55CA74_10605; glutamate synthase (NADPH) large chain: gltB (ECO55CA74_18790); glutamate synthase (NADPH) small chain: gltD (ECO55CA74_18795).
  L-Glutamate <=> L-threo-3-Methylaspartate. L-threo-3-Methylaspartate <=> L-Glutamate (R00262, EC 5.4.99.1). Catalysed by methylaspartate mutase sigma subunit: ECO55CA74_04355; methylaspartate mutase epsilon subunit: ECO55CA74_04345.
  L-threo-3-Methylaspartate <=> Mesaconate. L-threo-3-Methylaspartate <=> Mesaconate + Ammonia (R03696, EC 4.3.1.2). Catalysed by methylaspartate ammonia-lyase: ECO55CA74_04340.
  L-Lysine <=> D-Lysine (R00460, EC 5.1.1.10). Catalysed by amino-acid racemase: ECO55CA74_16655.
  2-Oxoadipate <=> (R)-2-Hydroxyglutarate. 2-Oxoadipate + Oxygen <=> (R)-2-Hydroxyglutarate + CO2 (R13011, EC 1.13.11.93). Catalysed by 2-oxoadipate dioxygenase/decarboxylase: ECO55CA74_08725.
  Glycine <=> L-Serine. 5,10-Methylenetetrahydrofolate + Glycine + H2O <=> Tetrahydrofolate + L-Serine (R00945, EC 2.1.2.1). Catalysed by glycine hydroxymethyltransferase: glyA (ECO55CA74_15250).
  Hydroxypyruvate <=> D-Glycerate. D-Glycerate + NAD+ <=> Hydroxypyruvate + NADH + H+ (R01388, EC 1.1.1.81). Catalysed by glyoxylate/hydroxypyruvate/2-ketogluconate reductase: ECO55CA74_20560; glyoxylate/hydroxypyruvate reductase: ghrA (ECO55CA74_06305).
  D-Glycerate <=> 2-Phospho-D-glycerate. D-Glycerate + ATP <=> 2-Phospho-D-glycerate + ADP (R08572, EC 2.7.1.165). Catalysed by glycerate 2-kinase: ECO55CA74_03095, ECO55CA74_18335.
  2-Phospho-D-glycerate <=> Phosphoenolpyruvate. 2-Phospho-D-glycerate <=> Phosphoenolpyruvate + H2O (R00658, EC 4.2.1.11). Catalysed by enolase 1/2/3: eno (ECO55CA74_16355).
  5-Carboxy-2-pentenoyl-CoA <=> (3S)-3-Hydroxyadipyl-CoA. 5-Carboxy-2-pentenoyl-CoA + H2O <=> (3S)-3-Hydroxyadipyl-CoA (R06942, EC 4.2.1.17). Catalysed by 3-hydroxyacyl-CoA dehydrogenase / enoyl-CoA hydratase / 3-hydroxybutyryl-CoA epimerase: fadJ; 3-hydroxyacyl-CoA dehydrogenase / enoyl-CoA hydratase / 3-hydroxybutyryl-CoA epimerase / enoyl-CoA isomerase: fadB.
  (3S)-3-Hydroxyadipyl-CoA <=> 3-Oxoadipyl-CoA. (3S)-3-Hydroxyadipyl-CoA + NAD+ <=> 3-Oxoadipyl-CoA + NADH + H+ (R06941, EC 1.1.1.35). Catalysed by 3-hydroxyacyl-CoA dehydrogenase / enoyl-CoA hydratase / 3-hydroxybutyryl-CoA epimerase: fadJ; 3-hydroxyacyl-CoA dehydrogenase / enoyl-CoA hydratase / 3-hydroxybutyryl-CoA epimerase / enoyl-CoA isomerase: fadB.
  3-Oxoadipyl-CoA <=> Succinyl-CoA. Succinyl-CoA + Acetyl-CoA <=> CoA + 3-Oxoadipyl-CoA (R00829, EC 2.3.1.16). Catalysed by acetyl-CoA acyltransferase: fadI, fadA.
  Acetate <=> Acetyl-CoA. ATP + Acetate + CoA <=> AMP + Diphosphate + Acetyl-CoA (R00235, EC 6.2.1.1). Catalysed by acetyl-CoA synthetase: ECO55CA74_23440.
  CO2 <=> Formate. CO2 + Hydrogen <=> Formate (R12754, EC 1.17.98.5). Catalysed by formate dehydrogenase (hydrogenase) / hydrogen-dependent carbon dioxide reductase: ECO55CA74_23490, ECO55CA74_23495.
  10-Formyltetrahydrofolate <=> 5,10-Methenyltetrahydrofolate. 5,10-Methenyltetrahydrofolate + H2O <=> 10-Formyltetrahydrofolate + H+ (R01655, EC 3.5.4.9). Catalysed by methylenetetrahydrofolate dehydrogenase (NADP+) / methenyltetrahydrofolate cyclohydrolase: ECO55CA74_03170.
  5,10-Methenyltetrahydrofolate <=> 5,10-Methylenetetrahydrofolate. 5,10-Methylenetetrahydrofolate + NADP+ <=> 5,10-Methenyltetrahydrofolate + NADPH (R01220, EC 1.5.1.5). Catalysed by methylenetetrahydrofolate dehydrogenase (NADP+) / methenyltetrahydrofolate cyclohydrolase: ECO55CA74_03170.
  5,10-Methylenetetrahydrofolate <=> 5-Methyltetrahydrofolate. 5-Methyltetrahydrofolate + NAD+ <=> 5,10-Methylenetetrahydrofolate + NADH + H+ (R07168, EC 1.5.1.54). Catalysed by methylenetetrahydrofolate reductase (NADH): metF (ECO55CA74_22795).
  (2R)-3-Sulfolactate <=> 3-Sulfopyruvate. (2R)-3-Sulfolactate + NAD+ <=> 3-Sulfopyruvate + NADH + H+ (R07136, EC 1.1.1.37). Catalysed by malate dehydrogenase: ECO55CA74_18880.
  L-Aspartate <=> 4-Phospho-L-aspartate. ATP + L-Aspartate <=> ADP + 4-Phospho-L-aspartate (R00480, EC 2.7.2.4). Catalysed by aspartate kinase: ECO55CA74_23200; bifunctional aspartokinase / homoserine dehydrogenase 1: thrA (ECO55CA74_00010); bifunctional aspartokinase / homoserine dehydrogenase 2: metL (ECO55CA74_22785).
  4-Phospho-L-aspartate <=> L-Aspartate 4-semialdehyde. L-Aspartate 4-semialdehyde + Orthophosphate + NADP+ <=> 4-Phospho-L-aspartate + NADPH + H+ (R02291, EC 1.2.1.11). Catalysed by aspartate-semialdehyde dehydrogenase: ECO55CA74_19745.
  D-Fructose 6-phosphate <=> D-Fructose 1,6-bisphosphate. ATP + D-Fructose 6-phosphate <=> ADP + D-Fructose 1,6-bisphosphate (R00756, EC 2.7.1.11). Catalysed by 6-phosphofructokinase 1: ECO55CA74_22630; 6-phosphofructokinase 2: ECO55CA74_10410.
  6-Phospho-D-gluconate <=> 2-Dehydro-3-deoxy-6-phospho-D-gluconate. 6-Phospho-D-gluconate <=> 2-Dehydro-3-deoxy-6-phospho-D-gluconate + H2O (R02036, EC 4.2.1.12). Catalysed by phosphogluconate dehydratase: ECO55CA74_11080.
  Oxaloacetate <=> Phosphoenolpyruvate. ATP + Oxaloacetate <=> ADP + Phosphoenolpyruvate + CO2 (R00341, EC 4.1.1.49). Catalysed by phosphoenolpyruvate carboxykinase (ATP): ECO55CA74_19575.
  (S)-Malate <=> Pyruvate + CO2. (S)-Malate + NADP+ <=> Pyruvate + CO2 + NADPH + H+ (R00216, EC 1.1.1.40). Catalysed by malate dehydrogenase (oxaloacetate-decarboxylating)(NADP+): ECO55CA74_14775.
  Acetaldehyde <=> Acetate. Acetaldehyde + NADP+ + H2O <=> Acetate + NADPH + H+ (R00711, EC 1.2.1.-). Catalysed by aldehyde dehydrogenase: ECO55CA74_20705.
  Ethylene glycol <=> Glycolaldehyde. Ethylene glycol + NAD+ <=> Glycolaldehyde + NADH + H+ (R01781, EC 1.1.1.77). Catalysed by lactaldehyde reductase: ECO55CA74_16460.
  Glycolaldehyde <=> Glycolate. Glycolaldehyde + NAD+ + H2O <=> Glycolate + NADH + H+ (R01333, EC 1.2.1.21). Catalysed by lactaldehyde dehydrogenase / glycolaldehyde dehydrogenase: ECO55CA74_08690.
  Glycolate <=> Glyoxylate. Glycolate + NADP+ <=> Glyoxylate + NADPH + H+ (R00465, EC 1.1.1.79). Catalysed by glyoxylate/hydroxypyruvate/2-ketogluconate reductase: ECO55CA74_20560; glyoxylate/hydroxypyruvate reductase: ghrA.
  Glycolate <=> Glyoxylate. Glycolate + Oxygen <=> Glyoxylate + Hydrogen peroxide (R00475, EC 1.1.3.15). Catalysed by glycolate dehydrogenase FAD-linked subunit: ECO55CA74_17605; glycolate dehydrogenase FAD-binding subunit: glcE (ECO55CA74_17600); glycolate dehydrogenase iron-sulfur subunit: glcF (ECO55CA74_17595).
  Glycolate <=> Glyoxylate. Glycolate + Acceptor <=> Glyoxylate + Reduced acceptor (R00476, EC 1.1.99.14). Catalysed by glycolate dehydrogenase FAD-linked subunit: ECO55CA74_17605; glycolate dehydrogenase FAD-binding subunit: glcE; glycolate dehydrogenase iron-sulfur subunit: glcF.
  Succinate + 2-Hydroxy-2,4-pentadienoate <=> 2-Hydroxy-6-oxonona-2,4-diene-1,9-dioate. 2-Hydroxy-2,4-pentadienoate + Succinate <=> 2-Hydroxy-6-oxonona-2,4-diene-1,9-dioate + H2O (R02603, EC 3.7.1.14). Catalysed by 2-hydroxy-6-oxonona-2,4-dienedioate hydrolase: ECO55CA74_02220.
  (S)-Malate <=> Glyoxylate. (S)-Malate + CoA <=> Acetyl-CoA + H2O + Glyoxylate (R00472, EC 2.3.3.9). Catalysed by malate synthase: ECO55CA74_17585, ECO55CA74_23105.
  Pyruvate <=> Phosphoenolpyruvate. ATP + Pyruvate <=> ADP + Phosphoenolpyruvate (R00200, EC 2.7.1.40). Catalysed by pyruvate kinase: ECO55CA74_10175, ECO55CA74_11100.
  Pyruvate <=> Acetyl-CoA. Pyruvate + CoA + NAD+ <=> Acetyl-CoA + CO2 + NADH + H+ (R00209, EC 1.2.1.104). Catalysed by pyruvate dehydrogenase E1 component: aceE (ECO55CA74_00560); dihydrolipoyl dehydrogenase: ECO55CA74_00570; pyruvate dehydrogenase E2 component (dihydrolipoyllysine-residue acetyltransferase): aceF (ECO55CA74_00565).
  Pyruvate <=> Acetyl-CoA. Acetyl-CoA + Formate <=> CoA + Pyruvate (R00212, EC 2.3.1.54). Catalysed by formate C-acetyltransferase: ECO55CA74_05540, ECO55CA74_18295.
  Succinate semialdehyde <=> Succinate. Succinate semialdehyde + NAD+ + H2O <=> Succinate + NADH + H+ (R00713, EC 1.2.1.16, 1.2.1.24). Catalysed by succinate-semialdehyde dehydrogenase / glutarate-semialdehyde dehydrogenase: gabD; succinate-semialdehyde dehydrogenase: ECO55CA74_09265.
  Succinate semialdehyde <=> Succinate. Succinate semialdehyde + NADP+ + H2O <=> Succinate + NADPH + H+ (R00714, EC 1.2.1.16, 1.2.1.79). Catalysed by succinate-semialdehyde dehydrogenase / glutarate-semialdehyde dehydrogenase: gabD; succinate-semialdehyde dehydrogenase: ECO55CA74_09265.

Name of this pathway: Microbial metabolism in diverse environments - Escherichia coli O55:H7 RM12579 (EPEC)
KEGG pathway elr01120
Class: Pathway map
